A KEGG organism pathway
Organism: Marmota marmota marmota (Alpine marmot) (Eukaryotes > Animals > Mammals > Rodents) (part 11 of 15)
Derived from the reference map by orthology, which does not show that the pathway is active here.

[Further reactions]
  Dehydroepiandrosterone <=> Dehydroepiandrosterone sulfate. 3'-Phosphoadenylyl sulfate + Dehydroepiandrosterone <=> Adenosine 3',5'-bisphosphate + Dehydroepiandrosterone sulfate (R03405, EC 2.8.2.2). Catalysed by alcohol sulfotransferase: Sult2b1.
  Estrone <=> Estradiol-17beta. Estradiol-17beta + NAD+ <=> Estrone + NADH + H+ (R02352, EC 1.1.1.62). Catalysed by 17beta-estradiol 17-dehydrogenase: Hsd17b1 (107150567); 17beta-estradiol 17-dehydrogenase / very-long-chain 3-oxoacyl-CoA reductase: Hsd17b12 (107135771); 17beta-estradiol 17-dehydrogenase / 3alpha(17beta)-hydroxysteroid dehydrogenase (NAD+): Hsd17b2; 17beta-estradiol 17-dehydrogenase / 3alpha(17beta)-hydroxysteroid dehydrogenase (NAD+) / 3-oxoacyl-[acyl-carrier protein] reductase alpha subunit: Hsd17b8; 17beta-estradiol 17-dehydrogenase / 3beta-hydroxysteroid 3-dehydrogenase: Hsd17b7.
  Estradiol-17beta <=> 19-Oxotestosterone. 19-Oxotestosterone + Oxygen + [Reduced NADPH---hemoprotein reductase] <=> Estradiol-17beta + Formate + [Oxidized NADPH---hemoprotein reductase] + H2O (R03087, EC 1.14.14.14). Catalysed by aromatase: 107138103.
  19-Oxotestosterone <=> 19-Hydroxytestosterone. 19-Hydroxytestosterone + [Reduced NADPH---hemoprotein reductase] + Oxygen <=> 19-Oxotestosterone + [Oxidized NADPH---hemoprotein reductase] + 2 H2O (R04761, EC 1.14.14.14). Catalysed by aromatase: 107138103.
  19-Hydroxytestosterone <=> Testosterone. Testosterone + [Reduced NADPH---hemoprotein reductase] + Oxygen <=> 19-Hydroxytestosterone + [Oxidized NADPH---hemoprotein reductase] + H2O (R02501, EC 1.14.14.14). Catalysed by aromatase: 107138103.
  Testosterone <=> Androstenediol. Testosterone + H+ + NADH <=> Androstenediol + NAD+ (R02499, EC 1.1.1.145, 5.3.3.1). Catalysed by 3beta-hydroxy-Delta5-steroid dehydrogenase / steroid Delta-isomerase: Hao2, 107156207, 107156209.
  Estradiol-17beta <=> Estriol. Estradiol-17beta + H+ + Oxygen + NADPH <=> Estriol + NADP+ + H2O (R03089, EC 1.14.14.1). Catalysed by cytochrome P450 family 1 subfamily A1: 107137939.
  Estriol <=> 16alpha-Hydroxyestrone. Estriol + NAD+ <=> 16alpha-Hydroxyestrone + NADH + H+ (R04681, EC 1.1.1.62). Catalysed by 17beta-estradiol 17-dehydrogenase: Hsd17b1; 17beta-estradiol 17-dehydrogenase / very-long-chain 3-oxoacyl-CoA reductase: Hsd17b12; 17beta-estradiol 17-dehydrogenase / 3alpha(17beta)-hydroxysteroid dehydrogenase (NAD+): Hsd17b2; 17beta-estradiol 17-dehydrogenase / 3alpha(17beta)-hydroxysteroid dehydrogenase (NAD+) / 3-oxoacyl-[acyl-carrier protein] reductase alpha subunit: Hsd17b8; 17beta-estradiol 17-dehydrogenase / 3beta-hydroxysteroid 3-dehydrogenase: Hsd17b7.
  Estriol <=> 16alpha-Hydroxyestrone. Estriol + NADP+ <=> 16alpha-Hydroxyestrone + NADPH + H+ (R04682, EC 1.1.1.62). Catalysed by 17beta-estradiol 17-dehydrogenase: Hsd17b1; 17beta-estradiol 17-dehydrogenase / very-long-chain 3-oxoacyl-CoA reductase: Hsd17b12; 17beta-estradiol 17-dehydrogenase / 3alpha(17beta)-hydroxysteroid dehydrogenase (NAD+): Hsd17b2; 17beta-estradiol 17-dehydrogenase / 3alpha(17beta)-hydroxysteroid dehydrogenase (NAD+) / 3-oxoacyl-[acyl-carrier protein] reductase alpha subunit: Hsd17b8; 17beta-estradiol 17-dehydrogenase / 3beta-hydroxysteroid 3-dehydrogenase: Hsd17b7.
  Estrone <=> Estradiol-17beta. Estradiol-17beta + NADP+ <=> Estrone + NADPH + H+ (R02353, EC 1.1.1.62). Catalysed by 17beta-estradiol 17-dehydrogenase: Hsd17b1; 17beta-estradiol 17-dehydrogenase / very-long-chain 3-oxoacyl-CoA reductase: Hsd17b12; 17beta-estradiol 17-dehydrogenase / 3alpha(17beta)-hydroxysteroid dehydrogenase (NAD+): Hsd17b2; 17beta-estradiol 17-dehydrogenase / 3alpha(17beta)-hydroxysteroid dehydrogenase (NAD+) / 3-oxoacyl-[acyl-carrier protein] reductase alpha subunit: Hsd17b8; 17beta-estradiol 17-dehydrogenase / 3beta-hydroxysteroid 3-dehydrogenase: Hsd17b7.
  Estrone <=> 16alpha-Hydroxyestrone. Estrone + H+ + Oxygen + NADPH <=> 16alpha-Hydroxyestrone + NADP+ + H2O (R02356, EC 1.14.14.1). Catalysed by cytochrome P450 family 3 subfamily A: 107133689, 107155930, 107155932.
  Thymine <=> Thymidine. Thymidine + Orthophosphate <=> Thymine + 2-Deoxy-D-ribose 1-phosphate (R01570, EC 2.4.2.4). Catalysed by thymidine phosphorylase: Tymp (107160226).
  Thymidine <=> dTMP. ATP + Thymidine <=> ADP + dTMP (R01567, EC 2.7.1.21). Catalysed by thymidine kinase: Tk2 (107144805), Tk1 (107157737).
  dTMP <=> dTDP. dTDP + H2O <=> dTMP + Orthophosphate (R02092, EC 3.6.1.5). Catalysed by apyrase: Entpd3, 107149751, 107149929, Entpd8.
  dTDP <=> dTTP. dTTP + H2O <=> dTDP + Orthophosphate (R02095, EC 3.6.1.5). Catalysed by apyrase: Entpd3, 107149751, 107149929, Entpd8.
  dTTP <=> dTMP. dTTP + H2O <=> dTMP + Diphosphate (R11323, EC 3.6.1.9, 3.6.1.-). Catalysed by ectonucleotide pyrophosphatase/phosphodiesterase family member 1/3: Enpp3, Enpp1; putative bifunctional nucleoside triphosphate pyrophosphatase / methyltransferase: Asmtl.
  Thymidine <=> dTMP. dTMP + H2O <=> Thymidine + Orthophosphate (R01569, EC 3.1.3.5, 3.1.3.89). Catalysed by 5'-nucleotidase: 107137479, 107139293, Nt5c1a, 107142750, Nt5c2, Nt5dc4, Nt5m, Nt5c; 5'-deoxynucleotidase: Hddc2; 5'-nucleotidase: Nt5e.
  iGb3-Cer + UDP-N-acetyl-D-galactosamine <=> iGb4-Cer. UDP-N-acetyl-D-galactosamine + iGb3-Cer <=> UDP + iGb4-Cer (R11321, EC 2.4.1.79). Catalysed by galactosylgalactosylglucosylceramide beta-D-acetylgalactosaminyltransferase: B3galnt1.
  iGb4-Cer + UDP-N-acetyl-D-galactosamine <=> (Gal)2 (GalNAc)2 (Glc)1 (Cer)1. UDP-N-acetyl-D-galactosamine + iGb4-Cer <=> UDP + G02977 (R11322, EC 2.4.1.88). Catalysed by globoside alpha-N-acetylgalactosaminyltransferase: Gbgt1 (107151970).
  Thomsen-Friedenreich antigen <=> Sialyl T antigen. CMP-N-acetylneuraminate + Thomsen-Friedenreich antigen <=> CMP + Sialyl T antigen (R05913, EC 2.4.3.4). Catalysed by beta-galactoside alpha-2,3-sialyltransferase (sialyltransferase 4A): St3gal1 (107142936); beta-galactoside alpha-2,3-sialyltransferase (sialyltransferase 4B): St3gal2 (107150913).
  Sialyl T antigen <=> (Gal)1 (GalNAc)1 (Neu5Ac)2 (Ser/Thr)1. CMP-N-acetylneuraminate + Sialyl T antigen <=> CMP + G00027 (R05914, EC 2.4.3.3, 2.4.3.7). Catalysed by N-acetylgalactosaminide alpha-2,6-sialyltransferase (sialyltransferase 7C): St6galnac3 (107146343); N-acetylgalactosaminide alpha-2,6-sialyltransferase (sialyltransferase 7D): St6galnac4 (107152058); alpha-N-acetylgalactosaminide alpha-2,6-sialyltransferase (sialyltransferase 7A): St6galnac1 (107157748); alpha-N-acetylgalactosaminide alpha-2,6-sialyltransferase (sialyltransferase 7B): St6galnac2 (107157749).
  (GalNAc)1 (GlcNAc)1 (Ser/Thr)1 <=> (Gal)1 (GalNAc)1 (GlcNAc)1 (Ser/Thr)1. UDP-D-galactose + G00031 <=> UDP + G00032 (R07628, EC 2.4.1.-). Catalysed by beta-1,4-galactosyltransferase 5: B4galt5.
  Biotin <=> Biotinyl-5'-AMP. ATP + Biotin <=> Diphosphate + Biotinyl-5'-AMP (R01074, EC 6.3.4.10, 6.3.4.11, 6.3.4.15, 6.3.4.9). Catalysed by biotin---protein ligase: Hlcs (107136469).
  Biotinyl-5'-AMP <=> Holo-[carboxylase]. Biotinyl-5'-AMP + Apo-[carboxylase] <=> AMP + Holo-[carboxylase] (R05145, EC 6.3.4.10, 6.3.4.11, 6.3.4.15, 6.3.4.9). Catalysed by biotin---protein ligase: Hlcs.
  HCO3- <=> CO2. HCO3- + H+ <=> CO2 + H2O (R10092, EC 4.2.1.1). Catalysed by carbonic anhydrase: Ca12 (107138042), Ca13 (107142297), Ca1 (107142298), Ca8 (107142435), 107142481, Ca5b (107144132), Ca7 (107144654), Ca9 (107147811), Ca5a (107150831), 107154550, Ca6 (107155472), Ca14 (107156850); carbonic anhydrase 4: Ca4 (107150373).
  Starch <=> alpha-D-Glucose. Starch + H2O <=> D-Glucose + Starch (R01790, EC 3.2.1.3). Catalysed by maltase-glucoamylase: Mgam2, Mgam.
  Starch <=> Dextrin. Starch <=> Dextrin + Maltose (R02112, EC 3.2.1.1). Catalysed by alpha-amylase: 107156534, 107156562.
  Maltodextrin <=> Maltose. Maltodextrin + H2O <=> Maltose (R11262, EC 3.2.1.1). Catalysed by alpha-amylase: 107156534, 107156562.
  Maltose <=> D-Glucose. Maltose + H2O <=> 2 D-Glucose (R00028, EC 3.2.1.20). Catalysed by maltase-glucoamylase: Mgam2, Mgam; lysosomal alpha-glucosidase: Gaa; neutral alpha-glucosidase C: Ganc.
  S-Adenosyl-L-homocysteine <=> S-Adenosyl-L-methionine. S-Adenosyl-L-methionine + Glycine <=> S-Adenosyl-L-homocysteine + Sarcosine (R00367, EC 2.1.1.20). Catalysed by glycine N-methyltransferase: Gnmt (107143924).
  6-Pyruvoyltetrahydropterin <=> 6-Lactoyl-5,6,7,8-tetrahydropterin. 6-Lactoyl-5,6,7,8-tetrahydropterin + NADP+ <=> 6-Pyruvoyltetrahydropterin + NADPH + H+ (R04285, EC 1.1.1.184, 1.1.1.21). Catalysed by aldehyde reductase: Akr1b10, Akr1b1, 107150511, 107153725; carbonyl reductase 1: 107136460, 107136461.
  6-Lactoyl-5,6,7,8-tetrahydropterin <=> Tetrahydrobiopterin. Tetrahydrobiopterin + NADP+ <=> 6-Lactoyl-5,6,7,8-tetrahydropterin + NADPH + H+ (R01813, EC 1.1.1.153). Catalysed by sepiapterin reductase: 107137175, 107137176.
  Tetrahydrobiopterin <=> Dihydrobiopterin. Dihydrobiopterin + NADH + H+ <=> Tetrahydrobiopterin + NAD+ (R01793, EC 1.5.1.34). Catalysed by dihydropteridine reductase: Qdpr (107139145).
  7,8-Dihydrobiopterin <=> Sepiapterin. 7,8-Dihydrobiopterin + NADP+ <=> Sepiapterin + NADPH + H+ (R02975, EC 1.1.1.153, 1.1.1.184). Catalysed by sepiapterin reductase: 107137175, 107137176; carbonyl reductase 1: 107136460, 107136461.
  Tetrahydrobiopterin <=> Dihydrobiopterin. Dihydrobiopterin + NADPH + H+ <=> Tetrahydrobiopterin + NADP+ (R01794, EC 1.5.1.34). Catalysed by dihydropteridine reductase: Qdpr.
  Tetrahydrobiopterin <=> 4a-Hydroxytetrahydrobiopterin. L-Phenylalanine + Tetrahydrobiopterin + Oxygen <=> L-Tyrosine + 4a-Hydroxytetrahydrobiopterin (R07211, EC 1.14.16.1). Catalysed by phenylalanine-4-hydroxylase: Pah.
  Tetrahydrobiopterin <=> 4a-Hydroxytetrahydrobiopterin. L-Tyrosine + Tetrahydrobiopterin + Oxygen <=> 3,4-Dihydroxy-L-phenylalanine + 4a-Hydroxytetrahydrobiopterin (R07212, EC 1.14.16.2). Catalysed by tyrosine 3-monooxygenase: Th.
  Tetrahydrobiopterin <=> 4a-Hydroxytetrahydrobiopterin. L-Tryptophan + Tetrahydrobiopterin + Oxygen <=> 5-Hydroxy-L-tryptophan + 4a-Hydroxytetrahydrobiopterin (R07213, EC 1.14.16.4). Catalysed by tryptophan 5-monooxygenase: Tph1, Tph2.
  Tetrahydrobiopterin <=> 6-(1'-Hydroxy-2'-oxopropyl)-tetrahydropterin. Tetrahydrobiopterin + NADP+ <=> 6-(1'-Hydroxy-2'-oxopropyl)-tetrahydropterin + NADPH + H+ (R11764, EC 1.1.1.21). Catalysed by aldehyde reductase: Akr1b10, Akr1b1, 107150511, 107153725.
  6-(1'-Hydroxy-2'-oxopropyl)-tetrahydropterin <=> 6-Pyruvoyltetrahydropterin. 6-(1'-Hydroxy-2'-oxopropyl)-tetrahydropterin + NADP+ <=> 6-Pyruvoyltetrahydropterin + NADPH + H+ (R11763, EC 1.1.1.153). Catalysed by sepiapterin reductase: 107137175, 107137176.
  Tetrahydrobiopterin <=> 7,8-Dihydrobiopterin. Tetrahydrobiopterin + NADP+ <=> 7,8-Dihydrobiopterin + NADPH + H+ (R11765, EC 1.5.1.3). Catalysed by dihydrofolate reductase: Dhfr.
  Naringenin <=> Naringenin 7-O-beta-D-glucoside. Naringenin 7-O-beta-D-glucoside + H2O <=> Naringenin + beta-D-Glucose (R13081, EC 3.2.1.21). Catalysed by beta-glucosidase: 107139156.
  N-Acetylneuraminate <=> N-Acetyl-D-mannosamine. N-Acetylneuraminate <=> N-Acetyl-D-mannosamine + Pyruvate (R01811, EC 4.1.3.3). Catalysed by N-acetylneuraminate lyase: Npl (107147316).
  Tyramine <=> 4-Hydroxyphenylacetaldehyde. Tyramine + H2O + Oxygen <=> 4-Hydroxyphenylacetaldehyde + Ammonia + Hydrogen peroxide (R02382, EC 1.4.3.21, 1.4.3.4). Catalysed by monoamine oxidase: Maoa, 107144315; primary-amine oxidase: 107150547, Aoc3, Aoc2.
  Very-long-chain acyl-CoA <=> Very-long-chain trans-2,3-dehydroacyl-CoA. Very-long-chain acyl-CoA + NADP+ <=> Very-long-chain trans-2,3-dehydroacyl-CoA + NADPH + H+ (R10828, EC 1.3.1.93). Catalysed by very-long-chain enoyl-CoA reductase: Tecr (107145271).
  1,3-Diaminopropane <=> 3-Aminopropanal. 1,3-Diaminopropane + Oxygen + H2O <=> 3-Aminopropanal + Ammonia + Hydrogen peroxide (R03139, EC 1.4.3.21). Catalysed by primary-amine oxidase: 107150547, Aoc3, Aoc2.
  (S)-4-Hydroxymandelonitrile <=> Dhurrin. Dhurrin + H2O <=> (S)-4-Hydroxymandelonitrile + beta-D-Glucose (R10035, EC 3.2.1.21). Catalysed by beta-glucosidase: 107139156.
  Sphinganine <=> Sphinganine 1-phosphate. ATP + Sphinganine <=> ADP + Sphinganine 1-phosphate (R02976, EC 2.7.1.91). Catalysed by sphingosine kinase: Sphk2, Sphk1.
  Sphinganine 1-phosphate <=> Ethanolamine phosphate. Sphinganine 1-phosphate <=> Ethanolamine phosphate + Hexadecanal (R02464, EC 4.1.2.27). Catalysed by sphinganine-1-phosphate aldolase: Sgpl1.
  Ethanolamine phosphate <=> Acetaldehyde. Ethanolamine phosphate + H2O <=> Acetaldehyde + Ammonia + Orthophosphate (R00748, EC 4.2.3.2). Catalysed by ethanolamine-phosphate phospho-lyase: Etnppl (107141381).
  Sphinganine <=> Dihydroceramide. Dihydroceramide + H2O <=> Fatty acid + Sphinganine (R06518, EC 3.5.1.23). Catalysed by dihydroceramidase: Acer3 (107135489); acid ceramidase: Asah1; neutral ceramidase: Asah2.
  Sphinganine <=> Sphinganine 1-phosphate. Sphinganine 1-phosphate + H2O <=> Sphinganine + Orthophosphate (R06520, EC 3.1.3.4). Catalysed by phospholipid phosphatase: Plpp3, Plpp1, Plpp2; sphingosine-1-phosphate phosphatase 1: Sgpp1 (107145970); sphingosine-1-phosphate phosphotase 2: Sgpp2 (107138739).
  Phytosphingosine <=> Phytoceramide. Phytoceramide + H2O <=> Fatty acid + Phytosphingosine (R06528, EC 3.5.1.23). Catalysed by acid ceramidase: Asah1; neutral ceramidase: Asah2.
  N-Acylsphingosine <=> Ceramide 1-phosphate. ATP + N-Acylsphingosine <=> ADP + Ceramide 1-phosphate (R01495, EC 2.7.1.138). Catalysed by ceramide kinase: Cerk (107155741).
  N-Acylsphingosine <=> Sphingosine. Acyl-CoA + Sphingosine <=> CoA + N-Acylsphingosine (R01496, EC 2.3.1.291, 2.3.1.297, 2.3.1.299). Catalysed by sphingoid base N-stearoyltransferase: Cers1; sphingoid base N-palmitoyltransferase: Cers6, Cers5; very-long-chain ceramide synthase: Cers2, Cers4.
  Sphingosine <=> Psychosine. UDP-alpha-D-galactose + Sphingosine <=> UDP + Psychosine (R01928, EC 2.4.1.47). Catalysed by ceramide galactosyltransferase: Ugt8.
  Sphingosine <=> Sphingosine 1-phosphate. Sphingosine 1-phosphate + H2O <=> Sphingosine + Orthophosphate (R06521, EC 3.1.3.4). Catalysed by phospholipid phosphatase: Plpp3, Plpp1, Plpp2; sphingosine-1-phosphate phosphatase 1: Sgpp1; sphingosine-1-phosphate phosphotase 2: Sgpp2.
  Sphingosine <=> Psychosine. Psychosine + H2O <=> D-Galactose + Sphingosine (R13179, EC 3.2.1.46). Catalysed by galactosylceramidase: Galc (107149758).
  N-Acylsphingosine <=> Glucosylceramide. Glucosylceramide + H2O <=> D-Glucose + N-Acylsphingosine (R01498, EC 3.2.1.45). Catalysed by glucosylceramidase: Gba1 (107156721); non-lysosomal glucosylceramidase: Gba2 (107147807).
  N-Acylsphingosine <=> Sphingomyelin. Sphingomyelin + H2O <=> N-Acylsphingosine + Choline phosphate (R02541, EC 3.1.4.12). Catalysed by sphingomyelin phosphodiesterase: Smpd1 (107135598); sphingomyelin phosphodiesterase 2: Smpd2 (107154411); sphingomyelin phosphodiesterase 3: Smpd3 (107150957); sphingomyelin phosphodiesterase 4: Smpd4 (107154699); ectonucleotide pyrophosphatase/phosphodiesterase family member 7: Enpp7 (107157842).
  N-Acylsphingosine <=> Galactosylceramide. Galactosylceramide + H2O <=> D-Galactose + N-Acylsphingosine (R03617, EC 3.2.1.46). Catalysed by galactosylceramidase: Galc.
  Galactosylceramide <=> GM4. Galactosylceramide + N-Acetylneuraminate <=> GM4 + H2O (R04018, EC 3.2.1.18). Catalysed by sialidase-1: Neu1 (107143738); sialidase-2/3/4: Neu3 (107135514), Neu2 (107138804).
  Galactosylceramide <=> Sulfatide. Sulfatide + H2O <=> Galactosylceramide + Sulfate (R04856, EC 3.1.6.8). Catalysed by arylsulfatase A: Arsa (107160257).
  N-Acylsphingosine <=> Ceramide 1-phosphate. Ceramide 1-phosphate + H2O <=> N-Acylsphingosine + Orthophosphate (R06522, EC 3.1.3.4). Catalysed by phospholipid phosphatase: Plpp3, Plpp1, Plpp2; sphingosine-1-phosphate phosphatase 1: Sgpp1; sphingosine-1-phosphate phosphotase 2: Sgpp2.
  N-Acylsphingosine <=> Sphingomyelin. N-Acylsphingosine + Phosphatidylcholine <=> Sphingomyelin + 1,2-Diacyl-sn-glycerol (R08969, EC 2.7.8.27). Catalysed by sphingomyelin synthase / ceramide phosphoethanolamine synthase / phosphatidylethanolamine phospholipase C: Sgms2 (107141374), Sgms1 (107153343).
  S-(Hydroxymethyl)glutathione <=> S-Formylglutathione. S-(Hydroxymethyl)glutathione + NAD+ <=> S-Formylglutathione + NADH + H+ (R06983, EC 1.1.1.284). Catalysed by S-(hydroxymethyl)glutathione dehydrogenase / alcohol dehydrogenase: Adh5.
  S-Formylglutathione <=> Formate. S-Formylglutathione + H2O <=> Formate + Glutathione (R00527, EC 3.1.2.12). Catalysed by S-formylglutathione hydrolase: Esd (107141046), 107147170.
  (GlcNAc)2 (Man)5 (Asn)1 <=> (GlcNAc)3 (Man)5 (Asn)1. UDP-N-acetyl-D-glucosamine + G00012 <=> UDP + G00013 (R05983, EC 2.4.1.101). Catalysed by alpha-1,3-mannosyl-glycoprotein beta-1,2-N-acetylglucosaminyltransferase: Mgat1 (107160557).
  (GalNAc)2 (GlcA)1 (S)2 <=> DWA-2. G12336 + H2O <=> DWA-2 + N-Acetylgalactosamine 4-sulfate (R07825, EC 3.2.1.35). Catalysed by hyaluronoglucosaminidase: Hyal2, Hyal1, Hyal3, Spam1, 107144606, 107144607.
  Molybdoenzyme molybdenum cofactor <=> Thio-molybdenum cofactor. Molybdoenzyme molybdenum cofactor + L-Cysteine + Reduced acceptor + H+ <=> Thio-molybdenum cofactor + L-Alanine + H2O + Acceptor (R11583, EC 2.8.1.9). Catalysed by molybdenum cofactor sulfurtransferase: Mocos (107139537).
  Dopamine <=> 3,4-Dihydroxyphenylacetaldehyde. Dopamine + H2O + Oxygen <=> 3,4-Dihydroxyphenylacetaldehyde + Ammonia + Hydrogen peroxide (R04300, EC 1.4.3.21, 1.4.3.4). Catalysed by monoamine oxidase: Maoa, 107144315; primary-amine oxidase: 107150547, Aoc3, Aoc2.
  Dopamine <=> 3-Methoxytyramine. S-Adenosyl-L-methionine + Dopamine <=> S-Adenosyl-L-homocysteine + 3-Methoxytyramine (R04301, EC 2.1.1.6). Catalysed by catechol O-methyltransferase: 107135558, Comt (107154728).
  3-Methoxytyramine <=> 3-Methoxy-4-hydroxyphenylacetaldehyde. 3-Methoxytyramine + H2O + Oxygen <=> 3-Methoxy-4-hydroxyphenylacetaldehyde + Hydrogen peroxide + Ammonia (R04890, EC 1.4.3.4). Catalysed by monoamine oxidase: Maoa, 107144315.
  3-Methoxy-4-hydroxyphenylacetaldehyde <=> Homovanillate. 3-Methoxy-4-hydroxyphenylacetaldehyde + NAD+ + H2O <=> Homovanillate + NADH + H+ (R04888, EC 1.2.1.5). Catalysed by aldehyde dehydrogenase (NAD(P)+): 107135191, 107157016, Aldh3b1, Aldh3a1.
  Homovanillate <=> 3,4-Dihydroxyphenylacetate. S-Adenosyl-L-methionine + 3,4-Dihydroxyphenylacetate <=> S-Adenosyl-L-homocysteine + Homovanillate (R03304, EC 2.1.1.6). Catalysed by catechol O-methyltransferase: 107135558, Comt.
  3-Methoxy-4-hydroxyphenylacetaldehyde <=> Homovanillate. 3-Methoxy-4-hydroxyphenylacetaldehyde + NADP+ + H2O <=> Homovanillate + NADPH + H+ (R04889, EC 1.2.1.5). Catalysed by aldehyde dehydrogenase (NAD(P)+): 107135191, 107157016, Aldh3b1, Aldh3a1.
  gamma-L-Glutamyl-L-cysteine <=> 5-Oxoproline + L-Cysteine (R02743, EC 4.3.2.9). Catalysed by gamma-glutamylcyclotransferase: Ggct (107146145).
  5-Oxoproline <=> L-Glutamate. ATP + 5-Oxoproline + 2 H2O <=> ADP + Orthophosphate + L-Glutamate (R00251, EC 3.5.2.9). Catalysed by 5-oxoprolinase (ATP-hydrolysing): Oplah (107143010).
  Propanoate <=> Propanoyl-CoA. ATP + Propanoate + CoA <=> AMP + Diphosphate + Propanoyl-CoA (R00925, EC 6.2.1.1, 6.2.1.17). Catalysed by acetyl-CoA synthetase: Acss2, Acss1; propionyl-CoA synthetase: Acss3 (107140032).
  D-Tagatose 6-phosphate <=> D-Tagatose 1,6-bisphosphate. D-Tagatose 6-phosphate + ATP <=> D-Tagatose 1,6-bisphosphate + ADP (R03236, EC 2.7.1.11). Catalysed by 6-phosphofructokinase 1: Pfkl, Pfkm, Pfkp.
  D-Tagatose 6-phosphate <=> D-Tagatose 1,6-bisphosphate. CTP + D-Tagatose 6-phosphate <=> CDP + D-Tagatose 1,6-bisphosphate (R03237, EC 2.7.1.11). Catalysed by 6-phosphofructokinase 1: Pfkl, Pfkm, Pfkp.
  D-Tagatose 6-phosphate <=> D-Tagatose 1,6-bisphosphate. UTP + D-Tagatose 6-phosphate <=> UDP + D-Tagatose 1,6-bisphosphate (R03238, EC 2.7.1.11). Catalysed by 6-phosphofructokinase 1: Pfkl, Pfkm, Pfkp.
  D-Tagatose 6-phosphate <=> D-Tagatose 1,6-bisphosphate. ITP + D-Tagatose 6-phosphate <=> IDP + D-Tagatose 1,6-bisphosphate (R03239, EC 2.7.1.11). Catalysed by 6-phosphofructokinase 1: Pfkl, Pfkm, Pfkp.
  D-myo-Inositol 1,4,5-trisphosphate <=> 1D-myo-Inositol 1,4-bisphosphate. D-myo-Inositol 1,4,5-trisphosphate + H2O <=> 1D-myo-Inositol 1,4-bisphosphate + Orthophosphate (R03394, EC 3.1.3.56). Catalysed by inositol polyphosphate 5-phosphatase INPP5A: Inpp5a; inositol polyphosphate 5-phosphatase INPP5J/K: Inpp5k, Inpp5j.
  1D-myo-Inositol 1,4-bisphosphate <=> myo-Inositol 4-phosphate. 1D-myo-Inositol 1,4-bisphosphate + H2O <=> myo-Inositol 4-phosphate + Orthophosphate (R03393, EC 3.1.3.57). Catalysed by inositol polyphosphate 1-phosphatase: Inpp1.
  myo-Inositol 4-phosphate <=> myo-Inositol. myo-Inositol 4-phosphate + H2O <=> myo-Inositol + Orthophosphate (R01186, EC 3.1.3.25). Catalysed by myo-inositol-1(or 4)-monophosphatase: Impa1, Impa2.
  D-myo-Inositol 1,4,5-trisphosphate <=> 1D-myo-Inositol 1,3,4,5-tetrakisphosphate. 1D-myo-Inositol 1,3,4,5-tetrakisphosphate + H2O <=> D-myo-Inositol 1,4,5-trisphosphate + Orthophosphate (R03434, EC 3.1.3.62). Catalysed by multiple inositol-polyphosphate phosphatase / 2,3-bisphosphoglycerate 3-phosphatase: Minpp1.
  1D-myo-Inositol 1,3,4,5-tetrakisphosphate <=> 1D-myo-Inositol 1,3,4-trisphosphate. ATP + 1D-myo-Inositol 1,3,4-trisphosphate <=> ADP + 1D-myo-Inositol 1,3,4,5-tetrakisphosphate (R03428, EC 2.7.1.159). Catalysed by inositol-1,3,4-trisphosphate 5/6-kinase / inositol-tetrakisphosphate 1-kinase: Itpk1.
  D-myo-Inositol 1,4,5-trisphosphate <=> 1D-myo-Inositol 1,4,5,6-tetrakisphosphate. ATP + D-myo-Inositol 1,4,5-trisphosphate <=> ADP + 1D-myo-Inositol 1,4,5,6-tetrakisphosphate (R05800, EC 2.7.1.151). Catalysed by inositol-polyphosphate multikinase: Ipmk.
  1D-myo-Inositol 1,4,5,6-tetrakisphosphate <=> 1D-myo-Inositol 1,3,4,5,6-pentakisphosphate. ATP + 1D-myo-Inositol 1,4,5,6-tetrakisphosphate <=> ADP + 1D-myo-Inositol 1,3,4,5,6-pentakisphosphate (R05801, EC 2.7.1.151). Catalysed by inositol-polyphosphate multikinase: Ipmk.
  Putrescine <=> 4-Aminobutyraldehyde. Putrescine + Oxygen + H2O <=> 4-Aminobutyraldehyde + Ammonia + Hydrogen peroxide (R01151, EC 1.4.3.22). Catalysed by diamine oxidase: Aoc1.
  4-Aminobutyraldehyde <=> 4-Aminobutanoate. 4-Aminobutyraldehyde + NADP+ + H2O <=> 4-Aminobutanoate + NADPH + H+ (R01986, EC 1.2.1.3). Catalysed by aldehyde dehydrogenase (NAD+): Aldh1b1, Aldh16a1, Aldh2, Aldh3a2; aldehyde dehydrogenase family 9 member A1: Aldh9a1; aldehyde dehydrogenase family 7 member A1: Aldh7a1.
  4-Aminobutyraldehyde <=> 4-Aminobutanoate. 4-Aminobutyraldehyde + NAD+ + H2O <=> 4-Aminobutanoate + NADH + H+ (R02549, EC 1.2.1.3). Catalysed by aldehyde dehydrogenase (NAD+): Aldh1b1, Aldh16a1, Aldh2, Aldh3a2; aldehyde dehydrogenase family 9 member A1: Aldh9a1; aldehyde dehydrogenase family 7 member A1: Aldh7a1.
  N-Methylputrescine <=> 1-Methylpyrrolinium. N-Methylputrescine + Oxygen + H+ <=> 1-Methylpyrrolinium + Hydrogen peroxide + Ammonia (R04027, EC 1.4.3.21). Catalysed by primary-amine oxidase: 107150547, Aoc3, Aoc2.
  Putrescine <=> N-Acetylputrescine. Acetyl-CoA + Putrescine <=> CoA + N-Acetylputrescine (R01154, EC 2.3.1.57). Catalysed by diamine N-acetyltransferase: Sat1 (107144274), Sat2 (107158004).
  Spermidine <=> Spermine. S-Adenosylmethioninamine + Spermidine <=> 5'-Methylthioadenosine + Spermine (R02869, EC 2.5.1.22). Catalysed by spermine synthase: Sms (107144146).
  5-Hydroxy-L-tryptophan <=> 5-Hydroxy-N-formylkynurenine. 5-Hydroxy-L-tryptophan + Oxygen <=> 5-Hydroxy-N-formylkynurenine (R02702, EC 1.13.11.52). Catalysed by indoleamine 2,3-dioxygenase: Ido2, Ido1.
  5-Hydroxy-N-formylkynurenine <=> 5-Hydroxykynurenine. 5-Hydroxy-N-formylkynurenine + H2O <=> 5-Hydroxykynurenine + Formate (R04911, EC 3.5.1.9). Catalysed by arylformamidase: Afmid.
  L-Noradrenaline <=> 3,4-Dihydroxymandelaldehyde. L-Noradrenaline + H2O + Oxygen <=> 3,4-Dihydroxymandelaldehyde + Ammonia + Hydrogen peroxide (R02532, EC 1.4.3.4). Catalysed by monoamine oxidase: Maoa, 107144315.
  3,4-Dihydroxymandelaldehyde <=> L-Adrenaline. L-Adrenaline + H2O + Oxygen <=> 3,4-Dihydroxymandelaldehyde + Methylamine + Hydrogen peroxide (R02919, EC 1.4.3.4). Catalysed by monoamine oxidase: Maoa, 107144315.
  L-Adrenaline <=> L-Metanephrine. S-Adenosyl-L-methionine + L-Adrenaline <=> S-Adenosyl-L-homocysteine + L-Metanephrine (R02920, EC 2.1.1.6). Catalysed by catechol O-methyltransferase: 107135558, Comt.
  L-Metanephrine <=> 3-Methoxy-4-hydroxyphenylglycolaldehyde. L-Metanephrine + H2O + Oxygen <=> 3-Methoxy-4-hydroxyphenylglycolaldehyde + Hydrogen peroxide + Methylamine (R04894, EC 1.4.3.4). Catalysed by monoamine oxidase: Maoa, 107144315.
  3-Methoxy-4-hydroxyphenylglycolaldehyde <=> 3-Methoxy-4-hydroxymandelate. 3-Methoxy-4-hydroxyphenylglycolaldehyde + NAD+ + H2O <=> 3-Methoxy-4-hydroxymandelate + NADH + H+ (R04891, EC 1.2.1.5). Catalysed by aldehyde dehydrogenase (NAD(P)+): 107135191, 107157016, Aldh3b1, Aldh3a1.
  3-Methoxy-4-hydroxyphenylglycolaldehyde <=> 3-Methoxy-4-hydroxymandelate. 3-Methoxy-4-hydroxyphenylglycolaldehyde + NADP+ + H2O <=> 3-Methoxy-4-hydroxymandelate + NADPH + H+ (R04892, EC 1.2.1.5). Catalysed by aldehyde dehydrogenase (NAD(P)+): 107135191, 107157016, Aldh3b1, Aldh3a1.
  3,4-Dihydroxymandelaldehyde <=> 3,4-Dihydroxyphenylethyleneglycol. 3,4-Dihydroxyphenylethyleneglycol + NAD+ <=> 3,4-Dihydroxymandelaldehyde + NADH + H+ (R04880, EC 1.1.1.1). Catalysed by S-(hydroxymethyl)glutathione dehydrogenase / alcohol dehydrogenase: Adh5; alcohol dehydrogenase 1/7: 107141336, Adh7; alcohol dehydrogenase 4: Adh4.
  3,4-Dihydroxyphenylethyleneglycol <=> 3-Methoxy-4-hydroxyphenylethyleneglycol. S-Adenosyl-L-methionine + 3,4-Dihydroxyphenylethyleneglycol <=> S-Adenosyl-L-homocysteine + 3-Methoxy-4-hydroxyphenylethyleneglycol (R04881, EC 2.1.1.6). Catalysed by catechol O-methyltransferase: 107135558, Comt.
  3,4-Dihydroxymandelaldehyde <=> 3,4-Dihydroxymandelate. 3,4-Dihydroxymandelaldehyde + NAD+ + H2O <=> 3,4-Dihydroxymandelate + NADH + H+ (R04882, EC 1.2.1.5). Catalysed by aldehyde dehydrogenase (NAD(P)+): 107135191, 107157016, Aldh3b1, Aldh3a1.
  3,4-Dihydroxymandelate <=> 3-Methoxy-4-hydroxymandelate. S-Adenosyl-L-methionine + 3,4-Dihydroxymandelate <=> S-Adenosyl-L-homocysteine + 3-Methoxy-4-hydroxymandelate (R04887, EC 2.1.1.6). Catalysed by catechol O-methyltransferase: 107135558, Comt.
  3,4-Dihydroxymandelaldehyde <=> 3,4-Dihydroxymandelate. 3,4-Dihydroxymandelaldehyde + NADP+ + H2O <=> 3,4-Dihydroxymandelate + NADPH + H+ (R04883, EC 1.2.1.5). Catalysed by aldehyde dehydrogenase (NAD(P)+): 107135191, 107157016, Aldh3b1, Aldh3a1.
  L-Noradrenaline <=> L-Normetanephrine. S-Adenosyl-L-methionine + L-Noradrenaline <=> S-Adenosyl-L-homocysteine + L-Normetanephrine (R02534, EC 2.1.1.6). Catalysed by catechol O-methyltransferase: 107135558, Comt.
  L-Normetanephrine <=> 3-Methoxy-4-hydroxyphenylglycolaldehyde. L-Normetanephrine + H2O + Oxygen <=> 3-Methoxy-4-hydroxyphenylglycolaldehyde + Ammonia + Hydrogen peroxide (R04893, EC 1.4.3.4). Catalysed by monoamine oxidase: Maoa, 107144315.
  L-Glutamate 5-semialdehyde <=> L-Glutamate. L-Glutamate 5-semialdehyde + NAD+ + H2O <=> L-Glutamate + NADH + H+ (R00245, EC 1.2.1.88). Catalysed by 1-pyrroline-5-carboxylate dehydrogenase: Aldh4a1.

This pathway is Metabolic pathways - Marmota marmota marmota (Alpine marmot).
KEGG pathway mmma01100
